Roseburia_intestinalis_L1_82_kbase_refined (hzauzqy/Exogenous-Nutrients): Nucleotide salvage pathway
Organism: Roseburia intestinalis
3 reactions and 2 genes.

- Guanine + 5-Phospho-alpha-D-ribose 1-diphosphate => GMP + Diphosphate in the cytosol. Guanine Phosphoribosyltransferase (EC 2.4.2.22, 2.4.2.7, 2.4.2.8), encoded by Roseburia_intestinalis_L1-82.fna_assembly.RAST.CDS.3592.
- Hypoxanthine + 5-Phospho-alpha-D-ribose 1-diphosphate => IMP + Diphosphate in the cytosol. Hypoxanthine Phosphoribosyltransferase (Hypoxanthine) (EC 2.4.2.8), encoded by Roseburia_intestinalis_L1-82.fna_assembly.RAST.CDS.3592.
- 5-Phospho-alpha-D-ribose 1-diphosphate + uracil => Diphosphate + UMP in the cytosol. uracil phosphoribosyltransferase (EC 2.4.2.9), encoded by Roseburia_intestinalis_L1-82.fna_assembly.RAST.CDS.4118.

Genes: Roseburia_intestinalis_L1-82.fna_assembly.RAST.CDS.3592, Roseburia_intestinalis_L1-82.fna_assembly.RAST.CDS.4118